Andres (Talon-Jost/SynCom): L-phenylalanine biosynthesis III (cytosolic, plants)
Organism: an organism or community that the file does not name
6 reactions and 7 genes.

reaction | equation | compartment | EC | gene rule | PMID
L-arogenate hydro-lyase (decarboxylating; L-phenylalanine-forming) | H+ + Pretyrosine → H2O + CO2 + L-Phenylalanine | cytosol | 4.2.1.51 | gnl_DSMZ_unitig_0_quiver_consensus_1670687_1669998 or gnl_DSMZ_unitig_0_quiver_consensus_4976810_4975719 | -
L-Phenylalanine:2-oxoglutarate aminotransferase | 2-Oxoglutarate + L-Phenylalanine ⇌ L-Glutamate + Phenylpyruvate | cytosol | 2.6.1.57 | gnl_DSMZ_unitig_0_quiver_consensus_1770582_1769404 or gnl_DSMZ_unitig_0_quiver_consensus_2192522_2191335 or gnl_DSMZ_unitig_0_quiver_consensus_2870166_2871335 or gnl_DSMZ_unitig_0_quiver_consensus_5785634_5786785 | -
L-Tyrosine:2-oxoglutarate aminotransferase | 2-Oxoglutarate + L-Tyrosine ⇌ L-Glutamate + p-hydroxyphenylpyruvate | cytosol | 2.6.1.57 | gnl_DSMZ_unitig_0_quiver_consensus_1770582_1769404 or gnl_DSMZ_unitig_0_quiver_consensus_2192522_2191335 or gnl_DSMZ_unitig_0_quiver_consensus_2870166_2871335 or gnl_DSMZ_unitig_0_quiver_consensus_5785634_5786785 | -
2-keto-4-methylthiobutyrate transamination | L-Glutamate + 4-methylthio 2-oxobutyrate ⇌ 2-Oxoglutarate + L-Methionine | cytosol | 2.6.1.57 | gnl_DSMZ_unitig_0_quiver_consensus_1770582_1769404 or gnl_DSMZ_unitig_0_quiver_consensus_2192522_2191335 | -
L-arogenate:2-oxoglutarate aminotransferase | Oxaloacetate + Pretyrosine ⇌ L-Aspartate + Prephenate | cytosol | 2.6.1.57 | gnl_DSMZ_unitig_0_quiver_consensus_1770582_1769404 or gnl_DSMZ_unitig_0_quiver_consensus_2192522_2191335 or gnl_DSMZ_unitig_0_quiver_consensus_2870166_2871335 or gnl_DSMZ_unitig_0_quiver_consensus_3909196_3908027 | -
prephenate hydro-lyase (decarboxylating; phenylpyruvate-forming) | H+ + Prephenate → H2O + CO2 + Phenylpyruvate | cytosol | 4.2.1.51 | gnl_DSMZ_unitig_0_quiver_consensus_1670687_1669998 or gnl_DSMZ_unitig_0_quiver_consensus_4976810_4975719 | -